Inorganic Ion Transport and Metabolism in Escherichia coli str. K-12 substr. MG1655
Subsystem of tsampler (dmccloskey/thermodynamics), a genome-scale metabolic model of Escherichia coli str. K-12 substr. MG1655. It holds 16 reactions and 23 genes.

reaction | equation | compartment | EC | gene rule | PMID
chloride transport out via proton antiport (2:1) (periplasm) | H+ [cytosol] + 2 Chloride [periplasm] => 2 Chloride [cytosol] + H+ [periplasm] | several | - | clcA or clcB | -
cobalt transport in via permease (no H+) | Co2+ [periplasm] => Co2+ [cytosol] | several | - | zupT or corA | -
copper transport in via permease (no H+) | Cu2+ [periplasm] => Cu2+ [cytosol] | several | - | zupT | -
iron (+2) transport in via permease (no H+) | Fe2+ [periplasm] => Fe2+ [cytosol] | several | - | zupT | -
iron (III) transport via ABC system (periplasm to cytoplasm) | ATP [cytosol] + H2O [cytosol] + Fe3+ [periplasm] => ADP [cytosol] + Fe3+ [cytosol] + Phosphate [cytosol] + H+ [cytosol] | several | 3.6.3.30 | - | -
potassium transport in via proton symport (periplasm) | H+ [periplasm] + potassium [periplasm] => potassium [cytosol] + H+ [cytosol] | several | - | (sapD and trkA and trkH) or kch or (sapD and trkA and trkG) or kup | -
magnesium (Mg+2) transport in/out via proton antiport (periplasm) | 2 H+ [cytosol] + magnesium [periplasm] => magnesium [cytosol] + 2 H+ [periplasm] | several | - | - | -
manganese transport in via permease (no H+) | Mn2+ [periplasm] => Mn2+ [cytosol] | several | - | zupT | -
molybdate transport via ABC system (periplasm) | ATP [cytosol] + H2O [cytosol] + Molybdate [periplasm] => Molybdate [cytosol] + ADP [cytosol] + Phosphate [cytosol] + H+ [cytosol] | several | 3.6.3.29 | (modA and modB and modC) or (cysA and cysU and cysW and sbp) or (cysA and cysP and cysU and cysW) | -
ammonia reversible transport (periplasm) | Ammonium [periplasm] => Ammonium [cytosol] | several | - | amtB (can also be spontaneous) | -
nickel (+2) transport in via permease (no H+) | nickel [periplasm] => nickel [cytosol] | several | - | corA | -
o2 transport via diffusion (periplasm) | O2 [periplasm] => O2 [cytosol] | several | - | none (spontaneous) | -
phosphate reversible transport via symport (periplasm) | H+ [periplasm] + Phosphate [periplasm] => Phosphate [cytosol] + H+ [cytosol] | several | - | pitB or pitA | -
sulfate transport in via proton symport (periplasm to cytoplasm) | H+ [periplasm] + Sulfate [periplasm] => Sulfate [cytosol] + H+ [cytosol] | several | - | dauA | -
zinc transport in via permease (no H+) | Zinc [periplasm] => Zinc [cytosol] | several | - | zupT | -
CAt6pp_reverse | Calcium [periplasm] + Sodium [cytosol] => Calcium [cytosol] + Sodium [periplasm] | several | - | yrbG | -

Genes: clcA, clcB, zupT, corA, sapD, trkA, trkH, kch, trkG, kup, modA, modB, modC, cysA, cysU, cysW, sbp, cysP, amtB, pitB, pitA, dauA, yrbG